Nucleotide Salvage Pathway in an organism or community that the file does not name
Subsystem of iAF692_trimmed (PhysiCelldFBA/PhysiCelldFBA), a genome-scale metabolic model of an organism or community that the file does not name. It holds 32 reactions and 13 genes.
The model file names no subsystems; reactions are grouped by the subsystem or pathway that their identifiers have in BiGG, VMH, KEGG or MetaCyc, so a group may be only a fragment of its pathway.

1. Adenylate kinase, EC 2.7.4.3
   AMP + ATP <=> 2 ADP  (cytosol)
   Genes: Mbar_A0086

2. Adentylate kinase (GTP), EC 2.7.4.10, 2.7.4.4
   AMP + GTP <=> ADP + GDP  (cytosol)
   Genes: Mbar_A0086

3. Adentylate kinase (ITP)
   AMP + ITP <=> ADP + IDP  (cytosol)
   Genes: Mbar_A0086

4. Adenosine kinase, EC 2.7.1.74, 2.7.1.20
   Adenosine + ATP => ADP + AMP + H+  (cytosol)
   Genes: Mbar_A0086

5. Cytidylate kinase (CMP), EC 2.7.4.25, 2.7.4.14
   ATP + CMP <=> ADP + CDP  (cytosol)
   Genes: Mbar_A0083

6. Nucleoside-diphosphate kinase (ATP:CDP), EC 2.7.4.6
   ATP + CDP <=> ADP + CTP  (cytosol)
   Genes: Mbar_A3385

7. Nucleoside-triphosphatase (CTP), EC 3.6.1.5, 3.6.1.15
   CTP + H2O => CDP + H+ + Phosphate  (cytosol)
   Genes: Mbar_A0278

8. Ribonucleoside-diphosphate reductase (CDP), EC 1.17.4.1
   CDP + Reduced thioredoxin => DCDP + H2O + Oxidized thioredoxin  (cytosol)
   Genes: Mbar_A3615

9. Cytidylate kinase (dCMP), EC 2.7.4.13, 2.7.4.14, 2.7.4.25
   ATP + DCMP <=> ADP + DCDP  (cytosol)
   Genes: Mbar_A0083

10. Nucleoside-diphosphate kinase (ATP:dCDP), EC 2.7.4.6
   ATP + DCDP <=> ADP + DCTP  (cytosol)
   Genes: Mbar_A3385

11. DCTP deaminase, EC 3.5.4.13
   DCTP + H2O + H+ => DUTP + Ammonium  (cytosol)
   Genes: Mbar_A0752 and Mbar_A0489

12. Nucleoside-diphosphate kinase (ATP:dUDP), EC 2.7.4.6
   ATP + DUDP <=> ADP + DUTP  (cytosol)
   Genes: Mbar_A3385

13. Ribonucleoside triphosphate reductase  CTP, EC 1.17.4.2
   CTP + Reduced thioredoxin => DCTP + H2O + Oxidized thioredoxin  (cytosol)
   Genes: Mbar_A1037

14. Deoxyadenylate kinase, EC 2.7.4.11, 2.7.4.13, 2.7.4.3
   ATP + DAMP <=> ADP + DADP  (cytosol)
   Genes: Mbar_A0086

15. Nucleoside-diphosphate kinase (ATP:dADP), EC 2.7.4.6
   ATP + DADP <=> ADP + DATP  (cytosol)
   Genes: Mbar_A3385

16. Guanylate kinase (GMP:ATP), EC 2.7.4.8
   ATP + GMP <=> ADP + GDP  (cytosol)

17. Nucleoside-diphosphate kinase (ATP:GDP), EC 2.7.4.6
   ATP + GDP <=> ADP + GTP  (cytosol)
   Genes: Mbar_A3385

18. Nucleoside-diphosphate kinase (ATP:UDP), EC 2.7.4.6
   ATP + UDP <=> ADP + UTP  (cytosol)
   Genes: Mbar_A3385

19. Ribonucleoside triphosphate reductase  UTP, EC 1.17.4.2
   Reduced thioredoxin + UTP => DUTP + H2O + Oxidized thioredoxin  (cytosol)
   Genes: Mbar_A1037

20. Nicotinate-nucleotide adenylyltransferase, EC 2.7.7.18, 2.7.7.1
   ATP + H+ + Nicotinate D-ribonucleotide => Deamino-NAD+ + Diphosphate  (cytosol)
   Genes: Mbar_A0256

21. Nucleoside-triphosphatase (GTP), EC 3.6.1.5, 3.6.5.5, 3.6.1.15, 3.6.5.3, 3.6.5.1, 3.6.5.2, 3.6.5.6, 3.6.5.4
   GTP + H2O => GDP + H+ + Phosphate  (cytosol)
   Genes: Mbar_A0278

22. Ribonucleoside-diphosphate reductase (ADP), EC 1.17.4.1
   ADP + Reduced thioredoxin => DADP + H2O + Oxidized thioredoxin  (cytosol)
   Genes: Mbar_A3615

23. Ribonucleoside-diphosphate reductase (GDP), EC 1.17.4.1
   GDP + Reduced thioredoxin => DGDP + H2O + Oxidized thioredoxin  (cytosol)
   Genes: Mbar_A3615

24. Nucleoside-diphosphate kinase (ATP:dGDP), EC 2.7.4.6
   ATP + DGDP <=> ADP + DGTP  (cytosol)
   Genes: Mbar_A3385

25. Nucleoside triphosphatase  dGTP, EC 3.6.1.15
   DGTP + H2O => DGDP + H+ + Phosphate  (cytosol)
   Genes: Mbar_A0278

26. Ribonucleoside-diphosphate reductase (UDP), EC 1.17.4.1
   Reduced thioredoxin + UDP => DUDP + H2O + Oxidized thioredoxin  (cytosol)
   Genes: Mbar_A3615

27. Uridylate kinase (dUMP), EC 2.7.4.13, 2.7.4.4, 2.7.4.9
   ATP + DUMP <=> ADP + DUDP  (cytosol)
   Genes: Mbar_A0788

28. Ribonucleoside triphosphate reductase  ATP, EC 1.17.4.2
   ATP + Reduced thioredoxin => DATP + H2O + Oxidized thioredoxin  (cytosol)
   Genes: Mbar_A1037

29. Ribonucleoside triphosphate reductase  GTP, EC 1.17.4.2
   GTP + Reduced thioredoxin => DGTP + H2O + Oxidized thioredoxin  (cytosol)
   Genes: Mbar_A1037

30. Thymidylate synthase, EC 2.1.1.45
   DUMP + 5,10-Methylenetetrahydrofolate => 7,8-Dihydrofolate + DTMP  (cytosol)
   Genes: Mbar_A0890 or Mbar_A2087

31. DTMP kinase, EC 2.7.4.13, 2.7.4.12, 2.7.4.9
   ATP + DTMP <=> ADP + DTDP  (cytosol)
   Genes: Mbar_A1098

32. Nucleoside-diphosphate kinase (ATP:dTDP), EC 2.7.4.6
   ATP + DTDP <=> ADP + DTTP  (cytosol)
   Genes: Mbar_A3385